Unassigned in Bifidobacterium longum subsp. infantis
Subsystem of Bifidobacterium longum infantis ATCC 15697 (SysBioengLab/iLR578), a genome-scale metabolic model of Bifidobacterium longum subsp. infantis. It holds 3 reactions and 2 genes.

reaction | equation | compartment | EC | gene rule | PMID
ATP:(R)-Glycerate 3-Phosphotransferase Ec:2.7.1.31 | ATP + D-glycerate -> 3-Phospho-D-glycerate + ADP + proton | cytosol | 2.7.1.31 | Blon_1484 | -
Isocitrate:NADP+ Oxidoreductase (Decarboxylating) Ec:1.1.1.42 | Isocitrate + Nicotinamide adenine dinucleotide phosphate <-> oxalatosuccinate(3-) + proton + Nicotinamide adenine dinucleotide phosphate - reduced | cytosol | 1.1.1.42 | Blon_1051 | -
Oxalosuccinate:NADP+ Oxidoreductase (Decarboxylating) Ec:1.1.1.42 | oxalatosuccinate(3-) + proton -> 2-Oxoglutarate + carbon dioxide | cytosol | 1.1.1.42 | Blon_1051 | -

Genes: Blon_1051, Blon_1484